GCF_000010185_Fm (hariszaf/metabolic_toy_model): Arginine and proline metabolism
Organism: an organism or community that the file does not name
11 reactions and 4 genes.
The model file names no subsystems; reactions are grouped by the subsystem or pathway that their identifiers have in BiGG, VMH, KEGG or MetaCyc, so a group may be only a fragment of its pathway.

1. Adenosylmethionine decarboxylase, EC 4.1.1.50
   S-Adenosyl-L-methionine + H+ -> S-Adenosylmethioninamine + CO2  (cytosol)

2. Spermidine synthase, EC 2.5.1.16
   S-Adenosylmethioninamine + Putrescine -> 5-Methylthioadenosine + H+ + Spermidine  (cytosol)

3. Methylthioadenosine nucleosidase, EC 3.2.2.16, 3.2.2.9
   5-Methylthioadenosine + H2O -> 5-Methylthio-D-ribose + Adenine  (cytosol)
   Genes: NC_010376_1_1229

4. 5-methylthioribose kinase, EC 2.7.1.100
   5-Methylthio-D-ribose + ATP -> 5-Methylthio-5-deoxy-D-ribose 1-phosphate + ADP + H+  (cytosol)

5. 5-methylthioribose-1-phosphate isomerase, EC 5.3.1.23
   5-Methylthio-5-deoxy-D-ribose 1-phosphate <-> 5-Methylthio-5-deoxy-D-ribulose 1-phosphate  (cytosol)

6. Arginine decarboxylase, EC 4.1.1.19
   L-Arginine + H+ -> Agmatine + CO2  (cytosol)
   Genes: NC_010376_1_1286

7. Agmatinase, EC 3.5.3.11
   Agmatine + H2O -> Putrescine + Urea  (cytosol)

8. Putrescine Transaminase, EC 2.6.1.29, 2.6.1.82
   2-Oxoglutarate + Putrescine -> 4-Aminobutanal + L-Glutamate  (cytosol)

9. Aminobutyraldehyde dehydrogenase, EC 1.2.1.-, 1.2.1.19, 1.2.1.3
   4-Aminobutanal + H2O + NAD+ -> 4-Aminobutanoate + 2 H+ + NADH  (cytosol)
   Genes: NC_010376_1_1341

10. Ornithine carbamoyltransferase, EC 2.1.3.3
   Carbamoyl phosphate + Ornithine <-> L-Citrulline + H+ + Phosphate  (cytosol)
   Genes: NC_010376_1_462

11. Ornithine Decarboxylase, EC 4.1.1.17
   H+ + Ornithine -> CO2 + Putrescine  (cytosol)
   Genes: NC_010376_1_1286

Genes: NC_010376_1_1341, NC_010376_1_1286, NC_010376_1_1229, NC_010376_1_462